A KEGG organism pathway
Organism: Sphingomonas radiodurans (Prokaryotes > Bacteria > Alphaproteobacteria > Sphingomonas) (part 5 of 7)
The steps and any description are KEGG's general ones. This genome's genes are matched to them by orthology.

Reaction sequence 79 (genes listed for only part of it):
Step 1: L-Methionine <=> S-Adenosyl-L-methionine. Orthophosphate + Diphosphate + S-Adenosyl-L-methionine <=> ATP + L-Methionine + H2O (R00177, EC 2.5.1.6). Catalysed by S-adenosylmethionine synthetase: metK (LLW23_16385).
Step 2: S-Adenosyl-L-methionine <=> S-Adenosyl-L-homocysteine. Reaction R04858. No gene is listed for this step.
Step 3: S-Adenosyl-L-homocysteine <=> L-Homocysteine. S-Adenosyl-L-homocysteine + H2O <=> Adenosine + L-Homocysteine (R00192, EC 3.13.2.1). Catalysed by adenosylhomocysteinase: ahcY (LLW23_14490).
Step 4: L-Serine + L-Homocysteine <=> L-Cystathionine. Reaction R01290. No gene is listed for this step.

Reaction sequence 80 (genes listed for only part of it):
Step 1: D-Ribulose 5-phosphate <=> D-Arabinose 5-phosphate. Reaction R01530. No gene is listed for this step.
Step 2: D-Arabinose 5-phosphate <=> 3-Deoxy-D-manno-octulosonate 8-phosphate. 3-Deoxy-D-manno-octulosonate 8-phosphate + Orthophosphate <=> Phosphoenolpyruvate + D-Arabinose 5-phosphate + H2O (R03254, EC 2.5.1.55). Catalysed by 2-dehydro-3-deoxyphosphooctonate aldolase (KDO 8-P synthase): kdsA (LLW23_14830).
Step 3: 3-Deoxy-D-manno-octulosonate 8-phosphate <=> 3-Deoxy-D-manno-octulosonate. Reaction R03350. No gene is listed for this step.
Step 4: 3-Deoxy-D-manno-octulosonate <=> CMP-3-deoxy-D-manno-octulosonate. CTP + 3-Deoxy-D-manno-octulosonate <=> Diphosphate + CMP-3-deoxy-D-manno-octulosonate (R03351, EC 2.7.7.38). Catalysed by 3-deoxy-manno-octulosonate cytidylyltransferase (CMP-KDO synthetase): kdsB (LLW23_14840).

Reaction sequence 81 (genes listed for only part of it):
Step 1: S,S-Dimethyl-beta-propiothetin <=> 3-(Methylthio)propanoate. Reaction R10333. No gene is listed for this step.
Step 2: 3-(Methylthio)propanoate <=> 3-(Methylthio)propanoyl-CoA. ATP + 3-(Methylthio)propanoate + CoA <=> AMP + Diphosphate + 3-(Methylthio)propanoyl-CoA (R10820, EC 6.2.1.44). Catalysed by 3-(methylthio)propionyl---CoA ligase: LLW23_04600.
Step 3: 3-(Methylthio)propanoyl-CoA <=> 3-(Methylthio)acryloyl-CoA. 3-(Methylthio)propanoyl-CoA + Acceptor <=> 3-(Methylthio)acryloyl-CoA + Reduced acceptor (R11130, EC 1.3.99.41). Catalysed by 3-(methylsulfanyl)propanoyl-CoA dehydrogenase: LLW23_04570, LLW23_14555.
Step 4: 3-(Methylthio)acryloyl-CoA <=> Methanethiol + Acetaldehyde. Reaction R10936. No gene is listed for this step.

Further reactions:
Delta7-Avenasterol <=> 5-Dehydroavenasterol. Delta7-Avenasterol + 2 Ferrocytochrome b5 + Oxygen + 2 H+ <=> 5-Dehydroavenasterol + 2 Ferricytochrome b5 + 2 H2O (R07486, EC 1.14.19.20). Catalysed by Delta7-sterol 5-desaturase: LLW23_07525.
Episterol <=> 5-Dehydroepisterol. Episterol + 2 Ferrocytochrome b5 + Oxygen + 2 H+ <=> 5-Dehydroepisterol + 2 Ferricytochrome b5 + 2 H2O (R07491, EC 1.14.19.20). Catalysed by Delta7-sterol 5-desaturase: LLW23_07525.
Lathosterol <=> 7-Dehydrocholesterol. Lathosterol + 2 Ferrocytochrome b5 + Oxygen + 2 H+ <=> 7-Dehydrocholesterol + 2 Ferricytochrome b5 + 2 H2O (R07215, EC 1.14.19.20). Catalysed by Delta7-sterol 5-desaturase: LLW23_07525.
2-Hydroxymuconate <=> gamma-Oxalocrotonate (R03966, EC 5.3.2.6). Catalysed by 4-oxalocrotonate tautomerase: LLW23_07670.
2-Hydroxy-5-methyl-cis,cis-muconate <=> 2-Oxo-5-methyl-cis-muconate (R05389, EC 5.3.2.6). Catalysed by 4-oxalocrotonate tautomerase: LLW23_07670.
2-Oxoglutarate <=> L-Glutamate. L-Glutamate + NADP+ + H2O <=> 2-Oxoglutarate + Ammonia + NADPH + H+ (R00248, EC 1.4.1.13). Catalysed by glutamate synthase (NADPH) large chain: gltB (LLW23_06470); glutamate synthase (NADPH) small chain: LLW23_06450.
5'-Methylthioadenosine <=> S-Methyl-5-thio-D-ribose 1-phosphate. 5'-Methylthioadenosine + Orthophosphate <=> Adenine + S-Methyl-5-thio-D-ribose 1-phosphate (R01402, EC 2.4.2.28). Catalysed by 5'-methylthioadenosine phosphorylase: mtnP (LLW23_17275); purine-nucleoside/S-methyl-5'-thioadenosine phosphorylase / adenosine deaminase: pgeF.
Uroporphyrinogen III <=> Precorrin 2. 2 S-Adenosyl-L-methionine + Uroporphyrinogen III <=> 2 S-Adenosyl-L-homocysteine + Precorrin 2 (R03194, EC 2.1.1.107). Catalysed by uroporphyrin-III C-methyltransferase: cobA (LLW23_02810).
Phosphoenolpyruvate <=> Pyruvate. ATP + Pyruvate <=> ADP + Phosphoenolpyruvate (R00200, EC 2.7.1.40). Catalysed by pyruvate kinase: pyk (LLW23_04395).
5-Oxopentanoate <=> Glutarate. 5-Oxopentanoate + NAD+ + H2O <=> Glutarate + NADH + H+ (R02401, EC 1.2.1.20). Catalysed by succinate-semialdehyde dehydrogenase / glutarate-semialdehyde dehydrogenase: LLW23_16190.
Glutarate <=> Glutaryl-CoA. Glutarate + Succinyl-CoA <=> Glutaryl-CoA + Succinate (R13035, EC 2.8.3.-). Catalysed by glutaryl-CoA transferase: LLW23_14740.
Glutaryl-CoA <=> Crotonoyl-CoA. Glutaryl-CoA + Electron-transferring flavoprotein <=> Crotonoyl-CoA + Reduced electron-transferring flavoprotein + CO2 (R02488, EC 1.3.8.6). Catalysed by glutaryl-CoA dehydrogenase: LLW23_14735.
1,4-Dihydroxy-2-naphthoyl-CoA <=> 1,4-Dihydroxy-2-naphthoate. 1,4-Dihydroxy-2-naphthoyl-CoA + H2O <=> 1,4-Dihydroxy-2-naphthoate + CoA (R07262, EC 3.1.2.28). Catalysed by 1,4-dihydroxy-2-naphthoyl-CoA hydrolase: LLW23_01125.
Hydrogenobyrinate a,c diamide <=> Cob(II)yrinate a,c diamide. Hydrogenobyrinate a,c diamide + Cobalt ion + ATP + H2O <=> Cob(II)yrinate a,c diamide + Orthophosphate + ADP + H+ (R05227, EC 6.6.1.2). Catalysed by cobaltochelatase CobS: cobS (LLW23_12350); cobaltochelatase CobT: cobT (LLW23_12365).
Hydroxypyruvate <=> D-Glycerate. D-Glycerate + NAD+ <=> Hydroxypyruvate + NADH + H+ (R01388, EC 1.1.1.26). Catalysed by glyoxylate reductase: LLW23_02760.
Guanosine <=> alpha-D-Ribose 1-phosphate. Guanosine + Orthophosphate <=> Guanine + alpha-D-Ribose 1-phosphate (R02147, EC 2.4.2.1). Catalysed by purine-nucleoside/S-methyl-5'-thioadenosine phosphorylase / adenosine deaminase: pgeF.
1-Deoxy-D-xylulose 5-phosphate + Iminoglycine + Thiocarboxy-[sulfur-carrier protein] <=> 2-[(2R,5Z)-2-Carboxy-4-methylthiazol-5(2H)-ylidene]ethyl phosphate. 1-Deoxy-D-xylulose 5-phosphate + Iminoglycine + Thiocarboxy-[sulfur-carrier protein] <=> 2-[(2R,5Z)-2-Carboxy-4-methylthiazol-5(2H)-ylidene]ethyl phosphate + Sulfur-carrier protein + 2 H2O (R10247, EC 2.8.1.10). Catalysed by thiazole synthase: thiS (LLW23_16320).
Demethylmenaquinol <=> Menaquinol. Demethylmenaquinol + S-Adenosyl-L-methionine <=> Menaquinol + S-Adenosyl-L-homocysteine (R09736, EC 2.1.1.163). Catalysed by demethylmenaquinone methyltransferase / 2-methoxy-6-polyprenyl-1,4-benzoquinol methylase: LLW23_02505.
D-Xylulose <=> D-Xylulose 5-phosphate. ATP + D-Xylulose <=> ADP + D-Xylulose 5-phosphate (R01639, EC 2.7.1.17). Catalysed by xylulokinase: xylB (LLW23_11935).
Cob(II)yrinate a,c diamide <=> Adenosyl cobyrinate a,c diamide. 2 ATP + 2 Cob(II)yrinate a,c diamide + [Reduced NADPH---hemoprotein reductase] <=> 2 Triphosphate + 2 Adenosyl cobyrinate a,c diamide + [Oxidized NADPH---hemoprotein reductase] (R12184, EC 2.5.1.17). Catalysed by cob(I)alamin adenosyltransferase: LLW23_06110.
trans-Cinnamate <=> cis-3-(3-Carboxyethenyl)-3,5-cyclohexadiene-1,2-diol. trans-Cinnamate + Oxygen + NADH + H+ <=> cis-3-(3-Carboxyethenyl)-3,5-cyclohexadiene-1,2-diol + NAD+ (R06783, EC 1.14.12.19). Catalysed by 3-phenylpropionate/trans-cinnamate dioxygenase ferredoxin reductase component: LLW23_10240.
4-Methylbenzyl alcohol <=> p-Tolualdehyde. 4-Methylbenzyl alcohol + NAD+ <=> p-Tolualdehyde + NADH + H+ (R05282, EC 1.1.1.90). Catalysed by aryl-alcohol dehydrogenase: LLW23_13440.
2-Methylbenzyl alcohol <=> 2-Methylbenzaldehyde. 2-Methylbenzyl alcohol + NAD+ <=> 2-Methylbenzaldehyde + NADH + H+ (R05348, EC 1.1.1.90). Catalysed by aryl-alcohol dehydrogenase: LLW23_13440.
3-Methylbenzyl alcohol <=> 3-Methylbenzaldehyde. 3-Methylbenzyl alcohol + NAD+ <=> 3-Methylbenzaldehyde + NADH + H+ (R05347, EC 1.1.1.90). Catalysed by aryl-alcohol dehydrogenase: LLW23_13440.
2-(1,2-Epoxy-1,2-dihydrophenyl)acetyl-CoA <=> 2-Oxepin-2(3H)-ylideneacetyl-CoA (R09837, EC 5.3.3.18). Catalysed by 2-(1,2-epoxy-1,2-dihydrophenyl)acetyl-CoA isomerase: LLW23_06340.
3-Oxo-5,6-dehydrosuberyl-CoA <=> 5-Carboxy-2-pentenoyl-CoA. 3-Oxo-5,6-dehydrosuberyl-CoA + CoA <=> 5-Carboxy-2-pentenoyl-CoA + Acetyl-CoA (R09839, EC 2.3.1.223). Catalysed by 2-(1,2-epoxy-1,2-dihydrophenyl)acetyl-CoA isomerase: LLW23_06340.
5-Carboxy-2-pentenoyl-CoA <=> (3S)-3-Hydroxyadipyl-CoA. 5-Carboxy-2-pentenoyl-CoA + H2O <=> (3S)-3-Hydroxyadipyl-CoA (R06942, EC 4.2.1.17). Catalysed by enoyl-CoA hydratase: LLW23_15795.
(3S)-3-Hydroxyadipyl-CoA <=> 3-Oxoadipyl-CoA. (3S)-3-Hydroxyadipyl-CoA + NAD+ <=> 3-Oxoadipyl-CoA + NADH + H+ (R06941, EC 1.1.1.157). Catalysed by 3-hydroxybutyryl-CoA dehydrogenase: LLW23_10315.
Coproporphyrin III <=> Fe-coproporphyrin III. Fe-coproporphyrin III + 2 H+ <=> Coproporphyrin III + Fe2+ (R11329, EC 4.99.1.9). Catalysed by protoporphyrin/coproporphyrin ferrochelatase: hemH.
3-Methoxy-4-hydroxy-5-polyprenylbenzoate <=> 2-Polyprenyl-6-methoxyphenol. 3-Methoxy-4-hydroxy-5-polyprenylbenzoate <=> 2-Polyprenyl-6-methoxyphenol + CO2 (R08772, EC 4.1.1.130). Catalysed by 4-hydroxy-3-methoxy-5-polyprenylbenzoate decarboxylase: LLW23_15105.
Glycine <=> 5-Aminolevulinate. Succinyl-CoA + Glycine <=> 5-Aminolevulinate + CoA + CO2 (R00830, EC 2.3.1.37). Catalysed by 5-aminolevulinate synthase: hemA (LLW23_10320), hemA (LLW23_12195).
Anthraniloyl-CoA <=> 2-Methylquinolin-4-ol. Anthraniloyl-CoA + 2 Malonyl-CoA <=> 2-Methylquinolin-4-ol + 3 CO2 + 3 CoA (R12049, EC 2.3.1.-). Catalysed by acyl carrier protein: LLW23_00350, LLW23_01280.
Indoleglycerol phosphate <=> Indole. Indoleglycerol phosphate <=> Indole + D-Glyceraldehyde 3-phosphate (R02340, EC 4.2.1.20). Catalysed by tryptophan synthase alpha chain: trpA; tryptophan synthase beta chain: trpB.
Acetate <=> Acetyl phosphate. ATP + Acetate <=> ADP + Acetyl phosphate (R00315, EC 2.7.2.1). Catalysed by acetate kinase: LLW23_07070.
Acetate <=> Acetyl-CoA. ATP + Acetate + CoA <=> AMP + Diphosphate + Acetyl-CoA (R00235, EC 6.2.1.1). Catalysed by acetyl-CoA synthetase: acs (LLW23_09905).
L-Gulonate <=> L-Gulono-1,4-lactone. L-Gulono-1,4-lactone + H2O <=> L-Gulonate (R02933, EC 3.1.1.17). Catalysed by gluconolactonase: LLW23_11195, LLW23_11975.
5,10-Methylenetetrahydrofolate <=> 5-Methyltetrahydrofolate. 5-Methyltetrahydrofolate + NAD+ <=> 5,10-Methylenetetrahydrofolate + NADH + H+ (R07168, EC 1.5.1.54). Catalysed by methylenetetrahydrofolate reductase (NADH): metF (LLW23_04095).
2-Dehydro-3-deoxy-6-phospho-D-galactonate <=> D-Glyceraldehyde 3-phosphate. 2-Dehydro-3-deoxy-6-phospho-D-galactonate <=> Pyruvate + D-Glyceraldehyde 3-phosphate (R01064, EC 4.1.2.21). Catalysed by 2-dehydro-3-deoxyphosphogalactonate aldolase: LLW23_11820.
Thiamin monophosphate <=> Thiamine. Thiamin monophosphate + H2O <=> Thiamine + Orthophosphate (R02135, EC 3.1.3.100). Catalysed by ribosome biogenesis GTPase / thiamine phosphate phosphatase: rsgA (LLW23_07155).
2-trans,6-trans-Farnesal <=> Farnesoic acid. 2-trans,6-trans-Farnesal + NAD+ + H2O <=> Farnesoic acid + NADH + H+ (R08146, EC 1.2.1.3). Catalysed by aldehyde dehydrogenase (NAD+): LLW23_03825.
Maleamate <=> Maleic acid. Maleic acid + Ammonia <=> Maleamate + H2O (R03540, EC 3.5.1.107). Catalysed by maleamate amidohydrolase: LLW23_08000.
L-Threonine <=> 2-Oxobutanoate. L-Threonine <=> 2-Oxobutanoate + Ammonia (R00996, EC 4.3.1.19). Catalysed by threonine dehydratase: LLW23_00580, LLW23_03775.
L-Tryptophan <=> 7-Chloro-L-tryptophan. L-Tryptophan + FADH2 + Cl- + Oxygen + H+ <=> 7-Chloro-L-tryptophan + FAD + 2 H2O (R09570, EC 1.14.19.9). Catalysed by tryptophan 7-halogenase: LLW23_11905.
Ammonia <=> L-Glutamine. ATP + L-Glutamate + Ammonia <=> ADP + Orthophosphate + L-Glutamine (R00253, EC 6.3.1.2). Catalysed by glutamine synthetase: glnA (LLW23_04045).
(2R)-3-Sulfolactate <=> 3-Sulfopyruvate. (2R)-3-Sulfolactate + NAD+ <=> 3-Sulfopyruvate + NADH + H+ (R07136, EC 1.1.1.37). Catalysed by malate dehydrogenase: mdh.
3-Oxopropanoate <=> Acetyl-CoA. 3-Oxopropanoate + CoA + NAD+ <=> Acetyl-CoA + CO2 + NADH + H+ (R00705, EC 1.2.1.18, 1.2.1.27). Catalysed by malonate-semialdehyde dehydrogenase (acetylating) / methylmalonate-semialdehyde dehydrogenase: LLW23_15775.
3-Oxopropanoate <=> Acetyl-CoA. 3-Oxopropanoate + CoA + NADP+ <=> Acetyl-CoA + CO2 + NADPH + H+ (R00706, EC 1.2.1.18). Catalysed by malonate-semialdehyde dehydrogenase (acetylating) / methylmalonate-semialdehyde dehydrogenase: LLW23_15775.
Acetoacetate <=> (R)-3-Hydroxybutanoate. (R)-3-Hydroxybutanoate + NAD+ <=> Acetoacetate + NADH + H+ (R01361, EC 1.1.1.30). Catalysed by 3-hydroxybutyrate dehydrogenase: LLW23_04145.
L-Serine <=> Pyruvate. L-Serine <=> Pyruvate + Ammonia (R00220, EC 4.3.1.19). Catalysed by threonine dehydratase: LLW23_00580, LLW23_03775.
3-Aminopropanal <=> beta-Alanine. 3-Aminopropanal + NAD+ + H2O <=> beta-Alanine + NADH + H+ (R00904, EC 1.2.1.3). Catalysed by aldehyde dehydrogenase (NAD+): LLW23_03825.
CDP-4-dehydro-6-deoxy-D-glucose <=> CDP-4-dehydro-3,6-dideoxy-D-glucose. CDP-4-dehydro-3,6-dideoxy-D-glucose + NAD+ + H2O <=> CDP-4-dehydro-6-deoxy-D-glucose + NADH + H+ (R03391, EC 1.17.1.1). Catalysed by CDP-4-dehydro-6-deoxyglucose reductase, E1: LLW23_09455.
CDP-4-dehydro-6-deoxy-D-glucose <=> CDP-4-dehydro-3,6-dideoxy-D-glucose. CDP-4-dehydro-3,6-dideoxy-D-glucose + NADP+ + H2O <=> CDP-4-dehydro-6-deoxy-D-glucose + NADPH + H+ (R03392, EC 1.17.1.1). Catalysed by CDP-4-dehydro-6-deoxyglucose reductase, E1: LLW23_09455.
CDP-3,6-dideoxy-D-glucose <=> CDP-3,6-dideoxy-D-mannose (R04266, EC 5.1.3.10). Catalysed by CDP-paratose 2-epimerase: LLW23_08680.
L-Histidine <=> Hercynine. L-Histidine + 3 S-Adenosyl-L-methionine + H+ <=> Hercynine + 3 S-Adenosyl-L-homocysteine (R01169, EC 2.1.1.44). Catalysed by L-histidine Nalpha-methyltransferase: egtD (LLW23_06120).
gamma-Carotene <=> 1'-Hydroxy-gamma-carotene. gamma-Carotene + H2O <=> 1'-Hydroxy-gamma-carotene (R07516, EC 4.2.1.131). Catalysed by carotenoid 1,2-hydratase: LLW23_12125.
1'-Hydroxy-1',2'-dihydro-beta,psi-caroten-4'-one <=> Thiothece-474. 1'-Hydroxy-1',2'-dihydro-beta,psi-caroten-4'-one + S-Adenosyl-L-methionine <=> Thiothece-474 + S-Adenosyl-L-homocysteine (R12753, EC 2.1.1.210). Catalysed by demethylspheroidene O-methyltransferase: LLW23_12135.
1D-myo-Inositol 3-phosphate <=> myo-Inositol. 1D-myo-Inositol 3-phosphate + H2O <=> myo-Inositol + Orthophosphate (R01187, EC 3.1.3.25). Catalysed by myo-inositol-1(or 4)-monophosphatase: LLW23_14265, LLW23_17405.
N4-Acetylaminobutanal <=> 4-Acetamidobutanoate. N4-Acetylaminobutanal + NAD+ + H2O <=> 4-Acetamidobutanoate + NADH + H+ (R05050, EC 1.2.1.3). Catalysed by aldehyde dehydrogenase (NAD+): LLW23_03825.
D-Galactose <=> alpha-D-Galactose (R10619, EC 5.1.3.3). Catalysed by aldose 1-epimerase: LLW23_11985.
2,5-Dioxopentanoate <=> 2-Oxoglutarate. 2,5-Dioxopentanoate + NADP+ + H2O <=> 2-Oxoglutarate + NADPH + H+ (R00264, EC 1.2.1.26, 1.2.1.3). Catalysed by aldehyde dehydrogenase (NAD+): LLW23_03825; 2,5-dioxopentanoate dehydrogenase: LLW23_12000.
(S)-1-Pyrroline-5-carboxylate <=> L-Proline. L-Proline + NAD+ <=> (S)-1-Pyrroline-5-carboxylate + NADH + H+ (R01248, EC 1.5.1.2). Catalysed by pyrroline-5-carboxylate reductase: proC.
4-Amino-5-hydroxymethyl-2-methylpyrimidine diphosphate + 4-Methyl-5-(2-phosphooxyethyl)thiazole <=> Thiamin monophosphate. 4-Amino-5-hydroxymethyl-2-methylpyrimidine diphosphate + 4-Methyl-5-(2-phosphooxyethyl)thiazole <=> Diphosphate + Thiamin monophosphate (R03223, EC 2.5.1.3). Catalysed by thiamine-phosphate pyrophosphorylase: thiE.
Prephenate <=> 3-(4-Hydroxyphenyl)pyruvate. Prephenate + NAD+ <=> 3-(4-Hydroxyphenyl)pyruvate + CO2 + NADH + H+ (R01728, EC 1.3.1.12). Catalysed by cyclohexadieny/prephenate dehydrogenase: LLW23_09910.
Succinate semialdehyde <=> Succinate. Succinate semialdehyde + NAD+ + H2O <=> Succinate + NADH + H+ (R00713, EC 1.2.1.16). Catalysed by succinate-semialdehyde dehydrogenase / glutarate-semialdehyde dehydrogenase: LLW23_16190.
Succinate semialdehyde <=> Succinate. Succinate semialdehyde + NADP+ + H2O <=> Succinate + NADPH + H+ (R00714, EC 1.2.1.16, 1.2.1.79). Catalysed by succinate-semialdehyde dehydrogenase / glutarate-semialdehyde dehydrogenase: LLW23_16190.
L-Arogenate <=> L-Tyrosine. L-Arogenate + NAD+ <=> L-Tyrosine + CO2 + NADH + H+ (R00732, EC 1.3.1.43). Catalysed by cyclohexadieny/prephenate dehydrogenase: LLW23_09910.
Benzyl alcohol <=> Benzaldehyde. Benzyl alcohol + NAD+ <=> Benzaldehyde + NADH + H+ (R01763, EC 1.1.1.90). Catalysed by aryl-alcohol dehydrogenase: LLW23_13440.
L-Arogenate <=> L-Phenylalanine. L-Arogenate <=> L-Phenylalanine + H2O + CO2 (R00691, EC 4.2.1.51). Catalysed by prephenate dehydratase: LLW23_05365.
UDP-glucuronate <=> UDP-D-xylose. UDP-glucuronate <=> UDP-D-xylose + CO2 (R01384, EC 4.1.1.35). Catalysed by UDP-glucuronate decarboxylase: LLW23_08705.
6-Dehydro-D-glucose <=> D-Glucose. D-Glucose + NADP+ <=> 6-Dehydro-D-glucose + NADPH + H+ (R12997, EC 1.1.1.432). Catalysed by 6-dehydroglucose reductase: LLW23_13140.
L-Ornithine <=> Putrescine. L-Ornithine <=> Putrescine + CO2 (R00670, EC 4.1.1.17). Catalysed by ornithine decarboxylase: LLW23_00585.
D-Arginine <=> 5-Guanidino-2-oxopentanoate. D-Arginine + Acceptor + H2O <=> 5-Guanidino-2-oxopentanoate + Ammonia + Reduced acceptor (R11018, EC 1.4.99.6). Catalysed by D-arginine dehydrogenase: LLW23_01190.
Hexadecanoic acid <=> Palmitoyl-CoA. ATP + Hexadecanoic acid + CoA <=> AMP + Palmitoyl-CoA + Diphosphate (R01280, EC 6.2.1.3). Catalysed by long-chain-fatty-acid---CoA ligase: LLW23_02115, LLW23_06735.
Ubiquinone + NADH + H+ => Ubiquinol + NAD+. Ubiquinone + NADH + H+ + 4 H+ <=> Ubiquinol + NAD+ + 4 H+ (R11945, EC 7.1.1.2). Catalysed by NADH-quinone oxidoreductase subunit A: LLW23_05590; NADH-quinone oxidoreductase subunit B: LLW23_05585; NADH-quinone oxidoreductase subunit C: LLW23_05580; NADH-quinone oxidoreductase subunit D: LLW23_05575; NADH-quinone oxidoreductase subunit E: LLW23_05570; NADH-quinone oxidoreductase subunit F: nuoF (LLW23_05560); NADH-quinone oxidoreductase subunit G: nuoG (LLW23_05550); NADH-quinone oxidoreductase subunit H: nuoH (LLW23_05545); NADH-quinone oxidoreductase subunit I: nuoI (LLW23_05540); NADH-quinone oxidoreductase subunit J: LLW23_05535; NADH-quinone oxidoreductase subunit K: nuoK (LLW23_05530); NADH-quinone oxidoreductase subunit L: nuoL (LLW23_05525); NADH-quinone oxidoreductase subunit M: LLW23_05520; NADH-quinone oxidoreductase subunit N: nuoN (LLW23_05515).
D-Ribose 5-phosphate <=> 5-Phospho-alpha-D-ribose 1-diphosphate. ATP + D-Ribose 5-phosphate <=> AMP + 5-Phospho-alpha-D-ribose 1-diphosphate (R01049, EC 2.7.6.1). Catalysed by ribose-phosphate pyrophosphokinase: LLW23_11515.
2-Oxoadipate <=> Glutaryl-CoA. 2-Oxoadipate + CoA + NAD+ <=> Glutaryl-CoA + CO2 + NADH + H+ (R01933, EC 1.2.1.-). Catalysed by dihydrolipoyl dehydrogenase: lpdA; 2-oxoglutarate dehydrogenase E2 component (dihydrolipoamide succinyltransferase): odhB.
Malonyl-[acyl-carrier protein] + Hexadecanoyl-[acp] <=> 3-Oxostearoyl-[acp]. Hexadecanoyl-[acp] + Malonyl-[acyl-carrier protein] <=> 3-Oxostearoyl-[acp] + Acyl-carrier protein + CO2 (R07762, EC 2.3.1.179). Catalysed by 3-oxoacyl-[acyl-carrier-protein] synthase II: fabF.
3-Oxostearoyl-[acp] <=> (3R)-3-Hydroxyoctadecanoyl-[acyl-carrier protein]. 3-Oxostearoyl-[acp] + NADPH + H+ <=> (3R)-3-Hydroxyoctadecanoyl-[acyl-carrier protein] + NADP+ (R07763, EC 1.1.1.100). Catalysed by 3-oxoacyl-[acyl-carrier protein] reductase: fabG, LLW23_02475, LLW23_03620, LLW23_06555, LLW23_06765, LLW23_12835, LLW23_17110.
(3R)-3-Hydroxyoctadecanoyl-[acyl-carrier protein] <=> (2E)-Octadecenoyl-[acp]. (3R)-3-Hydroxyoctadecanoyl-[acyl-carrier protein] <=> (2E)-Octadecenoyl-[acp] + H2O (R07764, EC 2.3.1.-, 4.2.1.-). Catalysed by 3-hydroxyacyl-[acyl-carrier-protein] dehydratase: fabZ.
(2E)-Octadecenoyl-[acp] <=> Octadecanoyl-[acyl-carrier protein]. (2E)-Octadecenoyl-[acp] + NADH + H+ <=> Octadecanoyl-[acyl-carrier protein] + NAD+ (R07765, EC 1.3.1.9). Catalysed by enoyl-[acyl-carrier protein] reductase I: fabI; enoyl-[acyl-carrier protein] reductase II: LLW23_13300, LLW23_15370.
Retinol <=> Retinal. Retinol + NAD+ <=> Retinal + NADH + H+ (R02124, EC 1.1.1.1). Catalysed by S-(hydroxymethyl)glutathione dehydrogenase / alcohol dehydrogenase: LLW23_01320, LLW23_06260.
CoA <=> Acyl-carrier protein. CoA + Apo-[acyl-carrier protein] <=> Adenosine 3',5'-bisphosphate + Acyl-carrier protein (R01625, EC 2.7.8.7). Catalysed by holo-[acyl-carrier protein] synthase: acpS (LLW23_07455).
Pantetheine 4'-phosphate <=> Dephospho-CoA. Dephospho-CoA + H2O <=> Pantetheine 4'-phosphate + AMP (R03036, EC 3.6.1.9). Catalysed by nucleoside triphosphate diphosphatase: mazG (LLW23_00105).
Acetoacetyl-CoA <=> Acetoacetate. Succinyl-CoA + Acetoacetate <=> Succinate + Acetoacetyl-CoA (R00410, EC 2.8.3.5). Catalysed by 3-oxoacid CoA-transferase subunit A: LLW23_11210; 3-oxoacid CoA-transferase subunit B: LLW23_11225.
Acetoacetyl-CoA <=> (S)-3-Hydroxybutanoyl-CoA. (S)-3-Hydroxybutanoyl-CoA + NADP+ <=> Acetoacetyl-CoA + NADPH + H+ (R01976, EC 1.1.1.157). Catalysed by 3-hydroxybutyryl-CoA dehydrogenase: LLW23_10315.
(R)-3-Hydroxybutanoyl-CoA <=> Poly-beta-hydroxybutyrate. n (R)-3-Hydroxybutanoyl-CoA <=> Poly-beta-hydroxybutyrate + n CoA (R04254, EC 2.3.1.304). Catalysed by poly[(R)-3-hydroxyalkanoate] polymerase subunit PhaC: LLW23_02895, phaC (LLW23_10930).
Poly-beta-hydroxybutyrate <=> (R)-3-((R)-3-Hydroxybutanoyloxy)butanoate. Poly-beta-hydroxybutyrate + H2O <=> Poly[(R)-3-hydroxybutanoate]x + (R)-3-((R)-3-Hydroxybutanoyloxy)butanoate (R05118, EC 3.1.1.75). Catalysed by poly(3-hydroxybutyrate) depolymerase: phaZ (LLW23_14200).
Episterol <=> 5,7,24(28)-Ergostatrienol. Episterol + 2 Ferrocytochrome b5 + Oxygen + 2 H+ <=> 5,7,24(28)-Ergostatrienol + 2 Ferricytochrome b5 + 2 H2O (R07505). Catalysed by Delta7-sterol 5-desaturase: LLW23_07525.
Propanoyl-CoA <=> Enzyme N6-(S-propyldihydrolipoyl)lysine. Propanoyl-CoA + Enzyme N6-(dihydrolipoyl)lysine <=> CoA + Enzyme N6-(S-propyldihydrolipoyl)lysine (R10998, EC 2.3.1.168). Catalysed by 2-oxoisovalerate dehydrogenase E2 component (dihydrolipoyl transacylase): LLW23_07695.
2,5-Dichloro-4-oxohex-2-enedioate <=> 2,5-Dichloro-carboxymethylenebut-2-en-4-olide. 2,5-Dichloro-carboxymethylenebut-2-en-4-olide + H2O <=> 2,5-Dichloro-4-oxohex-2-enedioate (R06835, EC 3.1.1.45). Catalysed by carboxymethylenebutenolidase: LLW23_04440, LLW23_08430, LLW23_15180.
L-Glutamate <=> L-Glutamine. L-Glutamine + H2O <=> L-Glutamate + Ammonia (R00256, EC 3.5.1.2, 6.3.5.5). Catalysed by glutaminase: glsA (LLW23_09665); carbamoyl-phosphate synthase large subunit: carB; carbamoyl-phosphate synthase small subunit: carA; phosphoribosylformylglycinamidine synthase subunit PurQ / glutaminase: purQ.
L-Glutamate <=> D-Glutamate (R00260, EC 5.1.1.3). Catalysed by glutamate racemase: murI (LLW23_10325).
2-Oxoglutarate <=> L-Glutamate. 2 L-Glutamate + NADP+ <=> L-Glutamine + 2-Oxoglutarate + NADPH + H+ (R00114, EC 1.4.1.13). Catalysed by glutamate synthase (NADPH) large chain: gltB; glutamate synthase (NADPH) small chain: LLW23_06450.
L-Glutamate <=> (S)-1-Pyrroline-5-carboxylate. (S)-1-Pyrroline-5-carboxylate + NAD+ + 2 H2O <=> L-Glutamate + NADH + H+ (R00707, EC 1.2.1.88). Catalysed by RHH-type transcriptional regulator, proline utilization regulon repressor / proline dehydrogenase / delta 1-pyrroline-5-carboxylate dehydrogenase: putA.
2-Oxoglutarate <=> L-Glutamate. L-Glutamate + NAD+ + H2O <=> 2-Oxoglutarate + Ammonia + NADH + H+ (R00243, EC 1.4.1.2). Catalysed by glutamate dehydrogenase: LLW23_10455.
(4R)-4-Hydroxy-2-oxoglutarate <=> L-erythro-4-Hydroxyglutamate. L-erythro-4-Hydroxyglutamate + 2-Oxoglutarate <=> (4R)-4-Hydroxy-2-oxoglutarate + L-Glutamate (R05052, EC 2.6.1.1). Catalysed by aspartate aminotransferase: LLW23_10135.
L-erythro-4-Hydroxyglutamate <=> L-1-Pyrroline-3-hydroxy-5-carboxylate. L-1-Pyrroline-3-hydroxy-5-carboxylate + NAD+ + 2 H2O <=> L-erythro-4-Hydroxyglutamate + NADH + H+ (R04444, EC 1.2.1.88). Catalysed by RHH-type transcriptional regulator, proline utilization regulon repressor / proline dehydrogenase / delta 1-pyrroline-5-carboxylate dehydrogenase: putA.
L-erythro-4-Hydroxyglutamate <=> L-1-Pyrroline-3-hydroxy-5-carboxylate. L-1-Pyrroline-3-hydroxy-5-carboxylate + NADP+ + 2 H2O <=> L-erythro-4-Hydroxyglutamate + NADPH + H+ (R04445, EC 1.2.1.88). Catalysed by RHH-type transcriptional regulator, proline utilization regulon repressor / proline dehydrogenase / delta 1-pyrroline-5-carboxylate dehydrogenase: putA.
L-erythro-4-Hydroxyglutamate <=> L-4-Hydroxyglutamate semialdehyde. L-erythro-4-Hydroxyglutamate + NADH + H+ <=> L-4-Hydroxyglutamate semialdehyde + NAD+ + H2O (R05051, EC 1.2.1.88). Catalysed by RHH-type transcriptional regulator, proline utilization regulon repressor / proline dehydrogenase / delta 1-pyrroline-5-carboxylate dehydrogenase: putA.
Glycine <=> L-Threonine. L-Threonine <=> Glycine + Acetaldehyde (R00751, EC 4.1.2.48). Catalysed by threonine aldolase: LLW23_11080.
alpha-Aminopropiononitrile <=> Alanine. alpha-Aminopropiononitrile + 2 H2O <=> Alanine + Ammonia (R03542, EC 3.5.5.1). Catalysed by nitrilase: LLW23_10665.
gamma-Amino-gamma-cyanobutanoate <=> Glutamate. gamma-Amino-gamma-cyanobutanoate + 2 H2O <=> Glutamate + Ammonia (R01887, EC 3.5.5.1). Catalysed by nitrilase: LLW23_10665.
L-Aspartate <=> D-Aspartate (R00491, EC 5.1.1.13). Catalysed by aspartate racemase: LLW23_08795.
(S)-Lactate <=> Acetate. (S)-Lactate + Oxygen <=> Acetate + CO2 + H2O (R00319, EC 1.13.12.4). Catalysed by lactate 2-monooxygenase: LLW23_05000.
Acetate <=> Acetyl adenylate. ATP + Acetate <=> Diphosphate + Acetyl adenylate (R00316, EC 6.2.1.1). Catalysed by acetyl-CoA synthetase: acs.
Acetyl adenylate <=> Acetyl-CoA. Acetyl adenylate + CoA <=> AMP + Acetyl-CoA (R00236, EC 6.2.1.1). Catalysed by acetyl-CoA synthetase: acs.
Acetaldehyde <=> Acetate. Acetaldehyde + NAD+ + H2O <=> Acetate + NADH + H+ (R00710, EC 1.2.1.3). Catalysed by aldehyde dehydrogenase (NAD+): LLW23_03825.
alpha-D-Ribose 1,2-cyclic phosphate 5-phosphate <=> D-Ribose 1,5-bisphosphate. alpha-D-Ribose 1,2-cyclic phosphate 5-phosphate + H2O <=> D-Ribose 1,5-bisphosphate (R10205, EC 3.1.4.55). Catalysed by phosphoribosyl 1,2-cyclic phosphate phosphodiesterase: LLW23_00115.
Pyruvate <=> (R)-Lactate. (R)-Lactate + 2 Ferricytochrome c <=> Pyruvate + 2 Ferrocytochrome c + 2 H+ (R00197, EC 1.1.2.4). Catalysed by D-lactate dehydrogenase (cytochrome): LLW23_13120.
Pyruvate <=> Acetyl-CoA. Pyruvate + CoA + NAD+ <=> Acetyl-CoA + CO2 + NADH + H+ (R00209, EC 1.2.1.104). Catalysed by pyruvate dehydrogenase E1 component subunit alpha: pdhA (LLW23_14575); pyruvate dehydrogenase E1 component subunit beta: LLW23_14580; dihydrolipoyl dehydrogenase: lpdA; pyruvate dehydrogenase E2 component (dihydrolipoyllysine-residue acetyltransferase): LLW23_06700, LLW23_16950.
Pyruvate <=> L-Cysteine. L-Cysteine + H2O <=> Hydrogen sulfide + Pyruvate + Ammonia (R00782, EC 4.4.1.13). Catalysed by cysteine-S-conjugate beta-lyase: metC.
L-Cystine <=> Thiocysteine. L-Cystine + H2O <=> Pyruvate + Ammonia + Thiocysteine (R02408, EC 4.4.1.13). Catalysed by cysteine-S-conjugate beta-lyase: metC.
L-Cysteate <=> 3-Sulfopyruvate. L-Cysteate + 2-Oxoglutarate <=> 3-Sulfopyruvate + L-Glutamate (R02433, EC 2.6.1.1). Catalysed by aspartate aminotransferase: LLW23_10135.
D-Alanine <=> D-Alanyl-D-alanine. ATP + 2 D-Alanine <=> ADP + Orthophosphate + D-Alanyl-D-alanine (R01150, EC 6.3.2.4). Catalysed by D-alanine-D-alanine ligase: LLW23_14130.
Pyruvate <=> Mercaptopyruvate. Mercaptopyruvate + Thioredoxin <=> Hydrogen sulfide + Pyruvate + Thioredoxin disulfide (R03105, EC 2.8.1.2). Catalysed by thiosulfate/3-mercaptopyruvate sulfurtransferase: LLW23_05205.
D-Cysteine <=> Pyruvate. D-Cysteine + H2O <=> Hydrogen sulfide + Ammonia + Pyruvate (R01874, EC 4.4.1.15). Catalysed by D-cysteine desulfhydrase: LLW23_08790.
3-Sulfinylpyruvate <=> 3-Sulfino-L-alanine. 3-Sulfino-L-alanine + 2-Oxoglutarate <=> 3-Sulfinylpyruvate + L-Glutamate (R02619, EC 2.6.1.1). Catalysed by aspartate aminotransferase: LLW23_10135.
L-Cysteine + [Enzyme]-cysteine <=> [Enzyme]-S-sulfanylcysteine. [Enzyme]-cysteine + L-Cysteine <=> [Enzyme]-S-sulfanylcysteine + L-Alanine (R07460, EC 2.8.1.7). Catalysed by cysteine desulfurase: LLW23_00555, LLW23_00560.
Mercaptopyruvate <=> L-Cysteine. L-Cysteine + 2-Oxoglutarate <=> Mercaptopyruvate + Glutamate (R00896, EC 2.6.1.1). Catalysed by aspartate aminotransferase: LLW23_10135.
Phosphoenolpyruvate <=> Pyruvate. Nucleoside triphosphate + Pyruvate <=> NDP + Phosphoenolpyruvate (R02320, EC 2.7.1.40). Catalysed by pyruvate kinase: pyk.
Oxaloacetate <=> L-Aspartate. L-Aspartate + H2O + Oxygen <=> Oxaloacetate + Ammonia + Hydrogen peroxide (R00357, EC 1.4.3.16). Catalysed by L-aspartate oxidase: nadB.
Glycine + Glyoxylate <=> D-erythro-3-Hydroxyaspartate. D-erythro-3-Hydroxyaspartate <=> Glycine + Glyoxylate (R09718, EC 4.1.3.41). Catalysed by 3-hydroxy-D-aspartate aldolase: LLW23_07170.
Glyoxylate <=> Glycolate. Glycolate + NAD+ <=> Glyoxylate + NADH + H+ (R00717, EC 1.1.1.26). Catalysed by glyoxylate reductase: LLW23_02760.

Name of this pathway: Metabolic pathways - Sphingomonas radiodurans
KEGG pathway srad01100
